Taurine and hypotaurine metabolism in Xanthomonas oryzae pv. oryzae (strain MAFF 311018)
Subsystem of Path2Models BMID000000141313, a genome-scale metabolic model of Xanthomonas oryzae pv. oryzae (strain MAFF 311018). It holds 6 reactions and 9 genes.
The model assigns no subsystems; reactions are grouped by the KEGG pathway of their KEGG reaction, so a group may be only a fragment of its pathway. Arrows are two-way because the pipeline did not curate directions.

1. L-glutamate:NAD+ oxidoreductase (deaminating), EC 1.4.1.2, 1.4.1.3, 1.4.1.4
   H2O + NAD(+) + L-glutamate <-> H(+) + NADH(2-) + NH4(+) + 2-oxoglutarate  (intracellular)
   Genes: XOO_2642 or XOO_0157 or XOO_0158

2. Taurine, 2-oxoglutarate:O2 oxidoreductase (sulfite-forming), EC 1.14.11.17
   CO(2) + ammonioacetaldehyde + succinate(2-) + HSO(3)(-) <-> 2-oxoglutarate + taurine + dioxygen  (intracellular)
   Genes: XOO_3556 or MetaCyc_GIX9_3613_MONOMER

3. (5-L-glutamyl)-peptide:taurine 5-glutamyltransferase, EC 2.3.2.2
   taurine + (5-L-Glutamyl)-peptide <-> a peptide + 5-Glutamyl-taurine  (intracellular)
   Genes: XOO_2369

4. L-Alanine:NAD+ oxidoreductase (deaminating), EC 1.4.1.1
   H2O + L-alanine zwitterion + NAD(+) <-> H(+) + NADH(2-) + NH4(+) + pyruvate  (intracellular)
   Genes: XOO_0992

5. ATP:acetate phosphotransferase, EC 2.7.2.1, 2.7.2.15
   acetyl phosphate(2-) + ADP <-> acetate + ATP  (intracellular)
   Genes: MetaCyc_GIX9_3377_MONOMER

6. acetyl-CoA:phosphate acetyltransferase, EC 2.3.1.8
   CoA + acetyl phosphate(2-) <-> acetyl-CoA(4-) + phosphate  (intracellular)
   Genes: MetaCyc_GIX9_1039_MONOMER

Genes: XOO_2642, XOO_0157, XOO_0158, XOO_3556, MetaCyc_GIX9_3613_MONOMER, XOO_2369, XOO_0992, MetaCyc_GIX9_3377_MONOMER, MetaCyc_GIX9_1039_MONOMER